YH_bin_27_pep (JianfengLiu1/Biohydrogen_GEMs_iMeta): Glycolysis / Gluconeogenesis
Organism: an organism or community that the file does not name
16 reactions and 22 genes.
The model file names no subsystems; reactions are grouped by the subsystem or pathway that their identifiers have in BiGG, VMH, KEGG or MetaCyc, so a group may be only a fragment of its pathway.

1. Alcohol dehydrogenase (ethanol, NADP) (ALCD2y), EC 1.1.1.1, 1.1.1.184, 1.1.1.2, 1.1.1.21, 1.1.1.71
   Ethanol + NADP+ <-> Acetaldehyde + H+ + NADPH  (cytosol)
   Genes: YH_bin_27_GM000977

2. Enolase (ENO), EC 4.2.1.11
   D-Glycerate 2-phosphate <-> H2O + Phosphoenolpyruvate  (cytosol)
   Genes: YH_bin_27_GM000911

3. Pyruvate kinase (PYK), EC 2.7.1.40
   ADP + H+ + Phosphoenolpyruvate -> ATP + Pyruvate  (cytosol)
   Genes: YH_bin_27_GM000331 or YH_bin_27_GM001331

4. Pyruvate dehydrogenase (PDH), EC 1.2.1.51, 1.2.4.1, 1.8.1.4, 2.3.1.12
   CoA + NAD+ + Pyruvate -> Acetyl-CoA + CO2 + NADH  (cytosol)
   Genes: YH_bin_27_GM001239 or (YH_bin_27_GM000530 and YH_bin_27_GM001092) or (YH_bin_27_GM000530 and YH_bin_27_GM001239)

5. Pyruvate-ferredoxin oxidoreductase (POR_syn), EC 1.2.7.1, 1.2.7.11
   CoA + 2 Oxidized ferredoxin + Pyruvate -> Acetyl-CoA + CO2 + 2 Reduced ferredoxin + H+  (cytosol)
   Genes: YH_bin_27_GM000935 or (YH_bin_27_GM000935 and YH_bin_27_GM001654)

6. Glucose 6 phosphate isomerase (G6PI3), EC 5.3.1.9
   Beta D glucose 6 phosphate <-> D-Fructose 6-phosphate  (cytosol)
   Genes: YH_bin_27_GM000522

7. Phosphofructokinase (PFK), EC 2.7.1.11
   ATP + D-Fructose 6-phosphate -> ADP + D-Fructose 1,6-bisphosphate + H+  (cytosol)
   Genes: YH_bin_27_GM000203 or YH_bin_27_GM001736

8. Fructose-bisphosphate aldolase (FBA), EC 4.1.2.13
   D-Fructose 1,6-bisphosphate <-> Dihydroxyacetone phosphate + Glyceraldehyde 3-phosphate  (cytosol)
   Genes: YH_bin_27_GM001789

9. Triose-phosphate isomerase (TPI), EC 5.3.1.1
   Dihydroxyacetone phosphate <-> Glyceraldehyde 3-phosphate  (cytosol)
   Genes: YH_bin_27_GM001681 or YH_bin_27_GM001684

10. Glyceraldehyde-3-phosphate dehydrogenase (GAPD), EC 1.2.1.12, 1.2.1.59
   Glyceraldehyde 3-phosphate + NAD+ + Phosphate <-> 3-Phospho-D-glyceroyl phosphate + H+ + NADH  (cytosol)
   Genes: YH_bin_27_GM000994 or YH_bin_27_GM001683

11. Glyceraldehyde-3-phosphate dehydrogenase (NAD(P)+) (phosphorylating) (GAPDi_nadp), EC 1.2.1.13, 1.2.1.59
   3-Phospho-D-glyceroyl phosphate + H+ + NADPH -> Glyceraldehyde 3-phosphate + NADP+ + Phosphate  (cytosol)
   Genes: YH_bin_27_GM001683 or YH_bin_27_GM001856

12. Phosphoglycerate kinase (PGK), EC 2.7.2.3
   3-Phospho-D-glycerate + ATP <-> 3-Phospho-D-glyceroyl phosphate + ADP  (cytosol)
   Genes: YH_bin_27_GM001682 or YH_bin_27_GM001684

13. Glucose-6-phosphate isomerase (PGI), EC 5.3.1.9
   D-Glucose 6-phosphate <-> D-Fructose 6-phosphate  (cytosol)
   Genes: YH_bin_27_GM000522

14. Glycine-cleavage complex (GCCc), EC 1.8.1.4
   Dihydrolipolprotein H2S2X + NAD+ -> H+ + Lipoylprotein S2X + NADH  (cytosol)
   Genes: YH_bin_27_GM001092 or YH_bin_27_GM001239 or (YH_bin_27_GM000053 and YH_bin_27_GM001092) or (YH_bin_27_GM001092 and YH_bin_27_GM001239)

15. Glucose-1-phosphate adenylyltransferase (GLGC), EC 2.7.7.27
   ATP + D-Glucose 1-phosphate + H+ -> ADPglucose + Diphosphate  (cytosol)
   Genes: YH_bin_27_GM000119

16. Phosphoglycerate mutase (PGM), EC 5.4.2.1, 5.4.2.11, 5.4.2.12
   D-Glycerate 2-phosphate <-> 3-Phospho-D-glycerate  (cytosol)
   Genes: YH_bin_27_GM001429

Genes: YH_bin_27_GM000977, YH_bin_27_GM000911, YH_bin_27_GM001789, YH_bin_27_GM000522, YH_bin_27_GM000994, YH_bin_27_GM001683, YH_bin_27_GM001856, YH_bin_27_GM001092, YH_bin_27_GM001239, YH_bin_27_GM000053, YH_bin_27_GM000119, YH_bin_27_GM000530, YH_bin_27_GM000203, YH_bin_27_GM001736, YH_bin_27_GM001682, YH_bin_27_GM001684, YH_bin_27_GM001429, YH_bin_27_GM000935, YH_bin_27_GM001654, YH_bin_27_GM000331, YH_bin_27_GM001331, YH_bin_27_GM001681